One subsystem of Clostridium_cellulosi_CS-4-4_SEED_model (LuisSoares/MMinte), a genome-scale metabolic model of [Clostridium] cellulosi: 19 reactions and 35 genes.
The model file names no subsystems; reactions are grouped by the subsystem or pathway that their identifiers have in BiGG, VMH, KEGG or MetaCyc, so a group may be only a fragment of its pathway.

1. ATP:shikimate 3-phosphotransferase, EC 2.7.1.71
   ATP + Shikimate <=> ADP + H+ + 3-phosphoshikimate  (cytosol_0)
   Genes: fig|1367212.3.peg.3557 or fig|1367212.3.peg.2212

2. Phosphoenolpyruvate 3 phosphoshikimate 5 O 1 carboxyvinyl transferase, EC 2.5.1.19
   Phosphoenolpyruvate + 3-phosphoshikimate <=> Phosphate + 5-O--1-Carboxyvinyl-3-phosphoshikimate  (cytosol_0)
   Genes: fig|1367212.3.peg.3553 or fig|1367212.3.peg.3747

3. 5 O 1 Carboxyvinyl 3 phosphoshikimate phosphate lyase chorismate forming, EC 4.2.3.5
   5-O--1-Carboxyvinyl-3-phosphoshikimate => Phosphate + Chorismate  (cytosol_0)
   Genes: fig|1367212.3.peg.3748 or fig|1367212.3.peg.3554

4. Chorismate pyruvate-lyase (amino-accepting), EC 4.1.3.27
   L-Glutamine + Chorismate => Pyruvate + L-Glutamate + H+ + Anthranilate  (cytosol_0)
   Genes: (fig|1367212.3.peg.3923 or fig|1367212.3.peg.2175) and (fig|1367212.3.peg.3922 or fig|1367212.3.peg.2176)

5. N 5 Phospho D ribosylanthranilate pyrophosphate phosphoribosyl transferase, EC 2.4.2.18
   Anthranilate + PRPP => PPi + H+ + N-5-phosphoribosyl-anthranilate  (cytosol_0)
   Genes: fig|1367212.3.peg.3924 or fig|1367212.3.peg.2174

6. N-(5-Phospho-beta-D-ribosyl)anthranilate ketol-isomerase, EC 5.3.1.24
   N-5-phosphoribosyl-anthranilate <=> 1-(2-carboxyphenylamino)-1-deoxyribulose 5-phosphate  (cytosol_0)
   Genes: fig|1367212.3.peg.3926 or fig|1367212.3.peg.2172

7. 1 2 Carboxyphenylamino 1 deoxy D ribulose 5 phosphate carboxy lyasecyclizing, EC 4.1.1.48
   H+ + 1-(2-carboxyphenylamino)-1-deoxyribulose 5-phosphate => H2O + CO2 + Indoleglycerol phosphate  (cytosol_0)
   Genes: fig|1367212.3.peg.2173 or fig|1367212.3.peg.3925

8. 1S 2R 1 C indol 3 ylglycerol 3 phosphate D glyceraldehyde 3 phosphate lyase, EC 4.1.2.8, 4.2.1.20
   Indoleglycerol phosphate <=> Glyceraldehyde3-phosphate + indol  (cytosol_0)
   Genes: (fig|1367212.3.peg.1997 or fig|1367212.3.peg.2170 or fig|1367212.3.peg.3928) and (fig|1367212.3.peg.2171 or fig|1367212.3.peg.3927)

9. L serine hydro lyase adding indole L tryptophan forming, EC 4.2.1.122, 4.2.1.20
   L-Serine + indol => H2O + L-Tryptophan  (cytosol_0)
   Genes: (fig|1367212.3.peg.1997 or fig|1367212.3.peg.2170 or fig|1367212.3.peg.3928) and (fig|1367212.3.peg.2171 or fig|1367212.3.peg.3927)

10. chorismate pyruvate lyase amino accepting anthranilate forming, EC 4.1.3.27
   NH3 + Chorismate => H2O + Pyruvate + H+ + Anthranilate  (cytosol_0)
   Genes: (fig|1367212.3.peg.3923 or fig|1367212.3.peg.2175) and (fig|1367212.3.peg.3922 or fig|1367212.3.peg.2176)

11. Chorismate pyruvatemutase, EC 5.4.99.5
   Chorismate => Prephenate  (cytosol_0)
   Genes: unknown gene

12. Prephenate:NAD+ oxidoreductase(decarboxylating), EC 1.3.1.12
   NAD + Prephenate => NADH + CO2 + p-hydroxyphenylpyruvate  (cytosol_0)
   Genes: fig|1367212.3.peg.3745 or fig|1367212.3.peg.2289

13. Prephenate:NADP+ oxidoreductase(decarboxylating), EC 1.3.1.13
   NADP + Prephenate => NADPH + CO2 + p-hydroxyphenylpyruvate  (cytosol_0)
   Genes: fig|1367212.3.peg.3745 or fig|1367212.3.peg.2289

14. prephenate hydro lyase decarboxylating phenylpyruvate forming, EC 4.2.1.51, 4.2.1.91
   H+ + Prephenate => H2O + CO2 + Phenylpyruvate  (cytosol_0)
   Genes: fig|1367212.3.peg.3555 or fig|1367212.3.peg.3749

15. L arogenate 2 oxoglutarate aminotransferase, EC 2.6.1.57, 2.6.1.78
   Oxaloacetate + Pretyrosine <=> L-Aspartate + Prephenate  (cytosol_0)
   Genes: fig|1367212.3.peg.2754

16. Shikimate NADP 3 oxidoreductase, EC 1.1.1.25, 1.1.1.282
   NADP + Shikimate <=> NADPH + H+ + 3-Dehydroshikimate  (cytosol_0)
   Genes: fig|1367212.3.peg.3537 or fig|1367212.3.peg.3556 or fig|1367212.3.peg.2213

17. Phosphoenolpyruvate D erythrose 4 phosphate C 1 carboxyvinyltransferase phosphate hydrolysing 2 carboxy 2 oxoethyl forming, EC 2.5.1.54, 4.1.2.15
   H2O + Phosphoenolpyruvate + D-Erythrose4-phosphate => Phosphate + DAHP  (cytosol_0)
   Genes: (fig|1367212.3.peg.3551 or fig|1367212.3.peg.3744) and unknown genes

18. 2 Dehydro 3 deoxy D arabino heptonate 7 phosphate phosphate lyase cyclyzing, EC 4.2.3.4
   DAHP => Phosphate + 5-Dehydroquinate  (cytosol_0)
   Genes: fig|1367212.3.peg.3746 or fig|1367212.3.peg.3552

19. 3-Dehydroquinate hydro-lyase, EC 4.2.1.10
   5-Dehydroquinate => H2O + 3-Dehydroshikimate  (cytosol_0)
   Genes: fig|1367212.3.peg.4204 or fig|1367212.3.peg.2519

Genes: fig|1367212.3.peg.1997, fig|1367212.3.peg.2170, fig|1367212.3.peg.3928, fig|1367212.3.peg.2171, fig|1367212.3.peg.3927, fig|1367212.3.peg.3557, fig|1367212.3.peg.2212, fig|1367212.3.peg.3745, fig|1367212.3.peg.2289, fig|1367212.3.peg.3746, fig|1367212.3.peg.3552, fig|1367212.3.peg.3923, fig|1367212.3.peg.2175, fig|1367212.3.peg.3922, fig|1367212.3.peg.2176, fig|1367212.3.peg.3537, fig|1367212.3.peg.3556, fig|1367212.3.peg.2213, fig|1367212.3.peg.3555, fig|1367212.3.peg.3749, fig|1367212.3.peg.3748, fig|1367212.3.peg.3554, fig|1367212.3.peg.2754, fig|1367212.3.peg.3926, fig|1367212.3.peg.2172, fig|1367212.3.peg.3924, fig|1367212.3.peg.2174, fig|1367212.3.peg.3553, fig|1367212.3.peg.3747, fig|1367212.3.peg.4204, fig|1367212.3.peg.2519, fig|1367212.3.peg.3551, fig|1367212.3.peg.3744, fig|1367212.3.peg.2173, fig|1367212.3.peg.3925

Subsystem: Phenylalanine, tyrosine and tryptophan biosynthesis